One subsystem of BiGGr 562_19211, a genome-scale metabolic model of Escherichia coli (genome 562.19211): 208 reactions and 208 genes.
The model file names no subsystems; reactions are grouped by the subsystem or pathway that their identifiers have in BiGG, VMH, KEGG or MetaCyc, so a group may be only a fragment of its pathway.

reaction | equation | compartment | EC | gene rule | PMID
phosphopentomutase | alpha-D-ribose 1-phosphate(2-) <-> D-ribofuranose 5-phosphate(2-) | cytosol | 5.4.2, 5.4.2.2, 5.4.2.7 | DFKJHPJM_03775 | -
ribose 5-phosphate phosphatase | H2O + D-ribofuranose 5-phosphate(2-) -> phosphate + D-ribofuranose | cytosol | - | DFKJHPJM_02895 or DFKJHPJM_01078 or DFKJHPJM_03046 or DFKJHPJM_01424 or DFKJHPJM_00047 | -
ribokinase | ATP(4-) + D-ribofuranose -> ADP(3-) + hydron + D-ribofuranose 5-phosphate(2-) | cytosol | 2.7.1.15 | DFKJHPJM_04451 | -
Propionate kinase | ADP(3-) + propanoyl phosphate(2-) <-> ATP(4-) + propionate | cytosol | 2.7.2.15 | DFKJHPJM_00628 | -
xylulokinase | ATP(4-) + D-xylulose -> ADP(3-) + hydron + D-xylulose 5-phosphate(2-) | cytosol | 2.7.1.17 | DFKJHPJM_03694 or DFKJHPJM_00178 | -
galactokinase | ATP(4-) + alpha-D-galactose <-> ADP(3-) + alpha-D-galactose 1-phosphate(2-) + hydron | cytosol | 2.7.1.6 | DFKJHPJM_02960 | -
UDPglucose--hexose-1-phosphate uridylyltransferase | alpha-D-galactose 1-phosphate(2-) + UDP-alpha-D-glucose(2-) <-> D-glucopyranose 1-phosphate(2-) + UDP-alpha-D-galactose(2-) | cytosol | 2.7.7.12 | DFKJHPJM_02959 | -
phosphoglucomutase | D-glucopyranose 1-phosphate(2-) <-> D-glucopyranose 6-phosphate(2-) | cytosol | 5.4.2.2, 5.4.2.5, 5.4.2.8 | DFKJHPJM_01078 or DFKJHPJM_03032 or DFKJHPJM_02370 | -
alpha,alpha-trehalose-phosphate synthase (UDP-forming) | D-glucopyranose 6-phosphate(2-) + UDP-alpha-D-glucose(2-) -> hydron + alpha,alpha-trehalose 6-phosphate(2-) + UDP(3-) | cytosol | 2.4.1.15 | DFKJHPJM_01841 | -
Cinnamate dioxygenase | trans-cinnamate + hydron + NADH(2-) + dioxygen -> (E)-3-[(5S,6R)-5,6-dihydroxycyclohexa-1,3-dienyl]acrylate + NAD(1-) | cytosol | 1.14.12.19 | DFKJHPJM_01193 and DFKJHPJM_01197 and DFKJHPJM_01195 and DFKJHPJM_01196 | -
2,3-dihydroxycinnamate dehydrogenase | (E)-3-[(5S,6R)-5,6-dihydroxycyclohexa-1,3-dienyl]acrylate + NAD(1-) -> trans-caffeate + hydron + NADH(2-) | cytosol | 1.3.1.87 | DFKJHPJM_01194 | -
2,3-dihydroxycinnamate 1,2-dioxygenase | trans-caffeate + dioxygen -> hydron + 2-hydroxy-6-oxonona-2,4,7-trienedioate | cytosol | 1.13.11.16 | DFKJHPJM_03349 | -
lacaldehyde reductase (S-propane-1,2-diol forming) | hydron + (S)-lactaldehyde + NADH(2-) <-> (S)-propane-1,2-diol + NAD(1-) | cytosol | 1.1.1.77 | DFKJHPJM_00964 | -
aldehyde dehydrogenase (butanal, NAD) | butanal + H2O + NAD(1-) -> butyrate + 2 hydron + NADH(2-) | cytosol | - | - | -
Acetyl-CoA:butyrate-CoA transferase | acetyl-CoA(4-) + butyrate -> acetate + butyryl-CoA(4-) | cytosol | 2.8.3.8 | DFKJHPJM_01497 and DFKJHPJM_01498 | -
alcohol dehydrogenase (glycerol) | D-glyceraldehyde + hydron + NADH(2-) <-> glycerol + NAD(1-) | cytosol | 1.1.1.21, 1.1.1.72 | DFKJHPJM_02233 or DFKJHPJM_02453 | -
glycerol kinase | ATP(4-) + glycerol -> ADP(3-) + sn-glycerol 3-phosphate(2-) + hydron | cytosol | 2.7.1.30 | DFKJHPJM_04280 | -
glycerol-3-phosphatase | sn-glycerol 3-phosphate(2-) + H2O -> glycerol + phosphate | cytosol | 3.1.3.2, 3.1.3.21 | DFKJHPJM_02895 or DFKJHPJM_03046 | -
Glycerol dehydrogenase | glycerol + NAD(1-) -> dihydroxyacetone + hydron + NADH(2-) | cytosol | 1.1.1.6 | DFKJHPJM_04261 | -
Dihydroxyacetone phosphotransferase | dihydroxyacetone + phosphonatoenolpyruvate -> glycerone phosphate(2-) + pyruvate | cytosol | 2.7.1.121 | DFKJHPJM_02497 and DFKJHPJM_02499 and DFKJHPJM_01313 and DFKJHPJM_01314 and DFKJHPJM_02498 | -
Rhamnulose-1-phosphate aldolase | L-rhamnulose 1-phosphate(2-) <-> glycerone phosphate(2-) + (S)-lactaldehyde | cytosol | 4.1.2.19 | DFKJHPJM_04303 | -
Tagatose-bisphosphate aldolase | D-tagatofuranose 1,6-bisphosphate(4-) <-> glycerone phosphate(2-) + glyceraldehyde 3-phosphate(2-) | cytosol | 4.1.2.40 | (DFKJHPJM_00614 and DFKJHPJM_00607) or (DFKJHPJM_01626 and DFKJHPJM_01625) | -
glycerol-3-phosphate dehydrogenase (NADP) | sn-glycerol 3-phosphate(2-) + NADP(3-) <-> glycerone phosphate(2-) + hydron + NADPH(4-) | cytosol | 1.1.1.94 | DFKJHPJM_00138 | -
L-fuculose 1-phosphate aldolase | L-fuculose 1-phosphate(2-) <-> glycerone phosphate(2-) + (S)-lactaldehyde | cytosol | 4.1.2.17 | DFKJHPJM_01028 or DFKJHPJM_00963 | -
alkaline phosphatase | glycerone phosphate(2-) + H2O -> dihydroxyacetone + phosphate | cytosol | 3.1.3, 3.1.3.1, 3.1.3.2 | DFKJHPJM_01078 | -
lactaldehyde dehydrogenase | H2O + (S)-lactaldehyde + NAD(1-) -> 2 hydron + (S)-lactate + NADH(2-) | cytosol | 1.2.1.22 | DFKJHPJM_02300 | -
sorbitol-6-phosphate dehydrogenase | NAD(1-) + D-glucitol 6-phosphate(2-) <-> beta-D-fructofuranose 6-phosphate(2-) + hydron + NADH(2-) | cytosol | 1.1.1.140 | DFKJHPJM_01062 | -
mannose-6-phosphate isomerase | alpha-D-mannose 6-phosphate(2-) <-> beta-D-fructofuranose 6-phosphate(2-) | cytosol | 5.3.1.8 | DFKJHPJM_02130 | -
mannitol-1-phosphate 5-dehydrogenase | D-mannitol 1-phosphate(2-) + NAD(1-) <-> beta-D-fructofuranose 6-phosphate(2-) + hydron + NADH(2-) | cytosol | 1.1.1.17 | DFKJHPJM_00147 | -
D-fructose 6-phosphate phosphatase | beta-D-fructofuranose 6-phosphate(2-) + H2O -> beta-D-fructofuranose + phosphate | cytosol | - | DFKJHPJM_02895 or DFKJHPJM_00047 or DFKJHPJM_01078 or DFKJHPJM_01424 or DFKJHPJM_04381 | -
xylose isomerase | D-glucopyranose <-> beta-D-fructofuranose | cytosol | 5.3.1.5 | DFKJHPJM_00177 | -
hexokinase (D-fructose:ATP) | ATP(4-) + beta-D-fructofuranose -> ADP(3-) + beta-D-fructofuranose 6-phosphate(2-) + hydron | cytosol | 2.7.1.1, 2.7.1.4 | DFKJHPJM_03308 | -
Allulose 6-phosphate epimerase | D-psicose 6-phosphate(2-) <-> beta-D-fructofuranose 6-phosphate(2-) | cytosol | 5.1.3, 5.1.3.- | DFKJHPJM_04101 | -
Galactitol-1-phosphate dehydrogenase | galactitol 1-phosphate(2-) + NAD(1-) <-> hydron + NADH(2-) + D-tagatopyranose 1-phosphate(2-) | cytosol | 1.1.1.251, 1.1.1. | DFKJHPJM_01630 | -
Mannonate oxidoreductase | D-mannonate + NAD(1-) <-> D-fructofuranuronate + hydron + NADH(2-) | cytosol | 1.1.1.57 | DFKJHPJM_02165 | -
glucuronate isomerase (D-glucuronate) | D-glucopyranuronate <-> D-fructofuranuronate | cytosol | 5.3.1.12 | DFKJHPJM_00649 | -
tagaturonate reductase | D-altronate + NAD(1-) <-> hydron + NADH(2-) + D-tagaturonate | cytosol | 1.1.1.58 | DFKJHPJM_02187 | -
2-dehydro-L-gulonate reductase (NADH) | 2-dehydro-L-idonate + hydron + NADH(2-) -> L-idonate + NAD(1-) | cytosol | - | DFKJHPJM_00191 | -
L-idonate 5-dehydrogenase | 5-dehydro-D-gluconate + hydron + NADH(2-) <-> L-idonate + NAD(1-) | cytosol | 1.1.1.264, 1.1.1.366 | GAP | -
2,3-dihydroxyphenylpropionate dehydrogenase | 3-(cis-5,6-dihydroxycyclohexa-1,3-dienyl)propanoate + NAD(1-) -> 3-(2,3-dihydroxyphenyl)propanoate + hydron + NADH(2-) | cytosol | 1.3.1.87 | DFKJHPJM_01194 | -
2,3-dihydroxypheylpropionate 1,2-dioxygenase | 3-(2,3-dihydroxyphenyl)propanoate + dioxygen -> hydron + 2-hydroxy-6-oxonona-2,4-dienedioate | cytosol | 1.13.11.16 | DFKJHPJM_03349 | -
2,5-diketo-D-gluconate reductase (NADPH) | 2,5-didehydro-D-gluconate + hydron + NADPH(4-) -> 5-dehydro-D-gluconate + NADP(3-) | cytosol | 1.1.1, 1.1.1.215 | DFKJHPJM_00191 | -
5-keto-D-gluconate 5-reductase | D-gluconate + NAD(1-) <-> 5-dehydro-D-gluconate + hydron + NADH(2-) | cytosol | - | DFKJHPJM_00920 | -
L-indonate 5-dehydrogenase (NADP) | 5-dehydro-D-gluconate + hydron + NADPH(4-) -> L-idonate + NADP(3-) | cytosol | 1.1.1.264 | GAP | -
aldehyde dehydrogenase (acetaldehyde, NADP) | acetaldehyde + H2O + NADP(3-) -> acetate + 2 hydron + NADPH(4-) | cytosol | 1.2.1.-, 1.2.1.4, 1.2.1.5 | DFKJHPJM_00159 or DFKJHPJM_00730 or DFKJHPJM_00736 or DFKJHPJM_03211 or DFKJHPJM_03916 | -
2-dehydro-L-gulonate reductase (NADPH) | 2-dehydro-L-idonate + hydron + NADPH(4-) -> L-idonate + NADP(3-) | cytosol | - | DFKJHPJM_00191 | -
gamma-glutamyl-gamma aminobutyric acid dehydrogenase | gamma-glutamyl-gamma-aminobutyraldehyde + H2O + NADP(3-) <-> 4-(L-gamma-glutamylamino)butanoate + 2 hydron + NADPH(4-) | cytosol | 1.2.1.- | DFKJHPJM_02387 | -
gamma-glutamyl-gamma-aminobutyric acid hydrolase | 4-(L-gamma-glutamylamino)butanoate + H2O -> gamma-aminobutyric acid + L-glutamate(1-) | cytosol | 3.5.1.94 | DFKJHPJM_02389 | -
gamma glutamyl putrescine synthase | ATP(4-) + L-glutamate(1-) + 1,4-butanediammonium -> ADP(3-) + gamma-L-glutamylputrescinium(1+) + hydron + phosphate | cytosol | 6.3.1.11 | DFKJHPJM_02390 | -
gamma glutamyl putrescine oxidase | gamma-L-glutamylputrescinium(1+) + H2O + dioxygen -> gamma-glutamyl-gamma-aminobutyraldehyde + hydrogen peroxide + ammonium | cytosol | - | DFKJHPJM_02386 | -
Hydroxypyruvate reductase (NADPH) | hydron + 3-hydroxypyruvate + NADPH(4-) -> D-glycerate + NADP(3-) | cytosol | 1.1.1, 1.1.1.79, 1.1.1.81 | DFKJHPJM_02639 or DFKJHPJM_00191 | -
aldehyde dehydrogenase (propanal, NADP) | H2O + NADP(3-) + propanal -> 2 hydron + NADPH(4-) + propionate | cytosol | - | DFKJHPJM_00159 or DFKJHPJM_03916 or DFKJHPJM_00730 | -
3-keto-L-gulonate 6-phosphate decarboxylase | 3-dehydro-L-gulonate 6-phosphate + hydron -> CO2 + L-xylulose 5-phosphate(2-) | cytosol | 4.1.1.85 | DFKJHPJM_03989 or DFKJHPJM_00167 | -
L-xylulose 5-phosphate 3-epimerase | L-xylulose 5-phosphate(2-) -> L-ribulose 5-phosphate(2-) | cytosol | 5.-.-.-, 5.1.3.22 | DFKJHPJM_03988 or DFKJHPJM_00166 | -
L-ribulose-phosphate 4-epimerase | L-ribulose 5-phosphate(2-) <-> D-xylulose 5-phosphate(2-) | cytosol | 5.1.3.4 | DFKJHPJM_03696 or DFKJHPJM_03987 or DFKJHPJM_00165 | -
2,5-diketo-D-gluconate reductase | 2,5-didehydro-D-gluconate + hydron + NADPH(4-) -> 2-dehydro-L-idonate + NADP(3-) | cytosol | - | DFKJHPJM_00729 or DFKJHPJM_03548 | -
2-Dehydro-L-gulonate reductase to gluconate (NADH) | 2-dehydro-L-idonate + hydron + NADH(2-) -> D-gluconate + NAD(1-) | cytosol | - | DFKJHPJM_00191 | -
ureidoglycolate dehydrogenase | NAD(1-) + (-)-ureidoglycolate -> hydron + NADH(2-) + oxalurate | cytosol | 1.1.1.154, 1.1.1.350 | DFKJHPJM_03189 | -
3-(3-hydroxy-phenyl)propionate hydroxylase | 3-(3-hydroxyphenyl)propanoate + hydron + NADH(2-) + dioxygen -> 3-(2,3-dihydroxyphenyl)propanoate + H2O + NAD(1-) | cytosol | 1.14.13.127 | DFKJHPJM_03350 | -
malate decarboxylating oxidoreductase (decarboxylating) | (R)-malate(2-) + NAD(1-) -> CO2 + NADH(2-) + pyruvate | cytosol | 1.1.1.83 | DFKJHPJM_01938 | -
Hydroxypyruvate reductase (NADH) | hydron + 3-hydroxypyruvate + NADH(2-) -> D-glycerate + NAD(1-) | cytosol | 1.1.1.26, 1.1.1.29, 1.1.1.81 | DFKJHPJM_02639 or DFKJHPJM_00191 | -
L-galactonate oxidoreductase | L-galactonate + NAD(1-) -> hydron + NADH(2-) + D-tagaturonate | cytosol | 1.1.1. | DFKJHPJM_03802 | -
Phenylpropanoate Dioxygenase | hydron + NADH(2-) + dioxygen + 3-phenylpropionate -> 3-(cis-5,6-dihydroxycyclohexa-1,3-dienyl)propanoate + NAD(1-) | cytosol | 1.14.12.19 | DFKJHPJM_01193 and DFKJHPJM_01197 and DFKJHPJM_01195 and DFKJHPJM_01196 | -
aldehyde dehydrogenase (phenylacetaldehyde, NAD) | H2O + NAD(1-) + phenylacetaldehyde <-> 2 hydron + NADH(2-) + phenylacetate | cytosol | 1.2.1.39, 1.2.1.5 | DFKJHPJM_02330 | -
3-hydroxycinnamate hydroxylase | trans-3-coumarate + hydron + NADH(2-) + dioxygen -> trans-caffeate + H2O + NAD(1-) | cytosol | 1.14.13.127 | DFKJHPJM_03350 | -
7-?-hydroxysteroid dehydrogenase | Cholate c + NAD(1-) -> 3alpha,12alpha-dihydroxy-7-oxo-5beta-cholanate + hydron + NADH(2-) | cytosol | - | DFKJHPJM_02123 | -
Propane-1,2-diol:NADP+ 1-oxidoreductase | hydron + (R)-lactaldehyde + NADPH(4-) -> (R)-propane-1,2-diol + NADP(3-) | cytosol | 1.1.1 | DFKJHPJM_03372 | -
oxepin-CoA hydrolase/ 3-oxo-5,6-dehydrosuberyl-CoA semialdehyde dehydrogenase (NADP+) | 2-oxepin-2(3H)-ylideneacetyl-CoA(4-) + 2 H2O + NADP(3-) -> 3-oxo-5,6-dehydrosuberyl-CoA(5-) + 2 hydron + NADPH(4-) | cytosol | - | DFKJHPJM_02328 | -
3-oxo-5,6-dehydrosuberyl-CoA thiolase | 3-oxo-5,6-dehydrosuberyl-CoA(5-) + coenzyme A(4-) -> 2,3-didehydroadipoyl-CoA(5-) + acetyl-CoA(4-) | cytosol | 2.3.1.223 | DFKJHPJM_02318 and DFKJHPJM_02321 | -
2,3-dehydroadipyl-CoA hydratase | 2,3-didehydroadipoyl-CoA(5-) + H2O <-> (3S)-hydroxyadipyl-CoA(5-) | cytosol | 4.2.1.17 | DFKJHPJM_02322 | -
3-hydroxyadipyl-CoA dehydrogenase (NAD+) | (3S)-hydroxyadipyl-CoA(5-) + NAD(1-) <-> hydron + NADH(2-) + 3-oxoadipyl-CoA(5-) | cytosol | 1.1.1.157, 1.1.1.35 | DFKJHPJM_02320 | -
Methylmalonyl-CoA decarboxylase | hydron + (S)-methylmalonyl-CoA(5-) -> CO2 + propionyl-CoA(4-) | cytosol | 4.1.1.41, 4.1.1.9 | DFKJHPJM_00835 | -
Propanoyl-CoA: succinate CoA-transferase | propionyl-CoA(4-) + succinate(2-) -> propionate + succinyl-CoA(5-) | cytosol | 2.8.3.1 | DFKJHPJM_00834 | -
acetate-CoA ligase (ADP-forming) | ATP(4-) + coenzyme A(4-) + propionate -> ADP(3-) + phosphate + propionyl-CoA(4-) | cytosol | 6.2.1.13 | DFKJHPJM_04119 or DFKJHPJM_03362 | -
Phosphate acetyltransferase | phosphate + propionyl-CoA(4-) -> coenzyme A(4-) + propanoyl phosphate(2-) | cytosol | 2.3.1.222, 2.3.1.8 | DFKJHPJM_01420 | -
phenylacetate-CoA ligase | ATP(4-) + coenzyme A(4-) + phenylacetate -> adenosine 5'-monophosphate(2-) + phenylacetyl-CoA(4-) + diphosphate(3-) | cytosol | 6.2.1.30 | DFKJHPJM_02317 | -
phenylacetyl-CoA thioesterase | H2O + phenylacetyl-CoA(4-) -> coenzyme A(4-) + hydron + phenylacetate | cytosol | - | DFKJHPJM_02319 | -
maltose O-acetyltransferase | acetyl-CoA(4-) + maltose <-> 1-O-acetylmaltose + coenzyme A(4-) | cytosol | 2.3.1.79 | DFKJHPJM_03245 | -
D-glucose O-acetyltransferase | acetyl-CoA(4-) + D-glucopyranose <-> 6-O-acetyl-beta-D-glucose + coenzyme A(4-) | cytosol | 2.3.1.79 | DFKJHPJM_03245 | -
2-Oxobutanoate formate lyase | 2-oxobutanoate + coenzyme A(4-) -> formate + propionyl-CoA(4-) | cytosol | 2.3.1, 2.3.1.54 | (DFKJHPJM_02769 and DFKJHPJM_02768 and DFKJHPJM_01156) or (DFKJHPJM_02769 and DFKJHPJM_02768) or (DFKJHPJM_02769 and DFKJHPJM_00629) | -
Formyl-CoA Transferase | formyl-CoA(4-) + oxalate(2-) <-> formate + oxalyl-CoA(5-) | cytosol | 2.8.3.16 | DFKJHPJM_01356 | -
Oxalyl-CoA decarboxylase | hydron + oxalyl-CoA(5-) -> CO2 + formyl-CoA(4-) | cytosol | 4.1.1.8 | DFKJHPJM_01357 | -
2-methylcitrate synthase | H2O + oxaloacetate(2-) + propionyl-CoA(4-) -> 2-methylcitrate(3-) + coenzyme A(4-) + hydron | cytosol | 2.3.3.5 | DFKJHPJM_03364 | -
2-methylcitrate dehydratase | 2-methylcitrate(3-) -> (Z)-but-2-ene-1,2,3-tricarboxylate + H2O | cytosol | 4.2.1.79 | DFKJHPJM_03363 | -
2-methylisocitrate dehydratase | (Z)-but-2-ene-1,2,3-tricarboxylate + H2O <-> (2S,3R)-3-hydroxybutane-1,2,3-tricarboxylate | cytosol | 4.2.1.99 | DFKJHPJM_03642 | -
methylisocitrate lyase | (2S,3R)-3-hydroxybutane-1,2,3-tricarboxylate <-> pyruvate + succinate(2-) | cytosol | 4.1.3.30 | DFKJHPJM_03366 | -
2-dehydro-3-deoxy-6-phosphogalactonate aldolase | 6-phosphonato-2-dehydro-3-deoxy-D-galactate(3-) <-> glyceraldehyde 3-phosphate(2-) + pyruvate | cytosol | 4.1.2.21, 4.1.2.55 | DFKJHPJM_00051 | -
Glyceraldehyde-3-phosphate phosphatase | glyceraldehyde 3-phosphate(2-) + H2O -> D-glyceraldehyde + phosphate | cytosol | - | DFKJHPJM_02012 | -
2-keto-3-deoxy-L-rhamnonate aldolase | 2-dehydro-3-deoxy-L-rhamnonate <-> (S)-lactaldehyde + pyruvate | cytosol | - | DFKJHPJM_01470 | -
lacaldehyde reductase (S-propane-1,2-diol forming) | hydron + (S)-lactaldehyde + NADPH(4-) -> (S)-propane-1,2-diol + NADP(3-) | cytosol | - | DFKJHPJM_03372 | -
1,3-propanediol dehydrogenase | 3-hydroxypropanal + hydron + NADPH(4-) <-> propane-1,3-diol + NADP(3-) | cytosol | - | DFKJHPJM_00730 | -
acrylyl-CoA reductase | NADP(3-) + propionyl-CoA(4-) <-> hydron + NADPH(4-) + acryloyl-CoA(4-) | cytosol | 1.3.1.-, 1.3.1.84 | DFKJHPJM_00481 | -
2,5-diketo-D-gluconate reductase (NADH) | 2,5-didehydro-D-gluconate + hydron + NADH(2-) -> 5-dehydro-D-gluconate + NAD(1-) | cytosol | - | DFKJHPJM_00191 | -
5-dehydro-D-gluconate reductase | 5-dehydro-D-gluconate + hydron + NADPH(4-) -> D-gluconate + NADP(3-) | cytosol | 1.1.1, 1.1.1.69 | GAP | -
3-Hydroxypropanal Dehydrogenase | 3-hydroxypropanal + H2O + NAD(1-) -> 3-hydroxypropionate + 2 hydron + NADH(2-) | cytosol | - | DFKJHPJM_02387 | -
2-Dehydro-L-gulonate reductase to gluconate (NADPH) | 2-dehydro-L-idonate + hydron + NADPH(4-) -> D-gluconate + NADP(3-) | cytosol | - | DFKJHPJM_00191 | -
NADPH-dependent curcumin reductase | curcumin + hydron + NADPH(4-) -> dihydrocurcumin + NADP(3-) | cytosol | - | DFKJHPJM_02265 | -
NADPH-dependent dihydrocurcumin reductase | dihydrocurcumin + hydron + NADPH(4-) -> NADP(3-) + tetrahydrocurcumin | cytosol | - | DFKJHPJM_02265 | -
3-sulfolactaldehyde reductase | hydron + NADH(2-) + 3-sulfolactaldehyde(1-) -> 3-sulfopropanediol(1-) + NAD(1-) | cytosol | - | DFKJHPJM_04326 | -
myo-Inositol:oxygen oxidoreductase | myo-inositol + dioxygen <-> D-glucopyranuronate + H2O + hydron | cytosol | 1.13.99.1 | DFKJHPJM_00259 | -
ring 1,2-phenylacetyl-CoA epoxidase (NADPH) | hydron + NADPH(4-) + dioxygen + phenylacetyl-CoA(4-) -> H2O + NADP(3-) + 2-(1,2-epoxy-1,2-dihydrophenyl)acetyl-CoA(4-) | cytosol | - | DFKJHPJM_02324 and DFKJHPJM_02327 and DFKJHPJM_02323 and DFKJHPJM_02326 and DFKJHPJM_02325 | -
ring 1,2-epoxyphenylacetyl-CoA isomerase (oxepin-CoA forming) | 2-(1,2-epoxy-1,2-dihydrophenyl)acetyl-CoA(4-) <-> 2-oxepin-2(3H)-ylideneacetyl-CoA(4-) | cytosol | - | DFKJHPJM_02321 | -
2,3 dioxo-L-gulonate reductase | 2,3-diketogulonate + hydron + NADH(2-) -> 3-dehydro-L-gulonate + NAD(1-) | cytosol | 1.1.1.130 | GAP | -
3-keto-L-gulonate kinase | 3-dehydro-L-gulonate + ATP(4-) -> 3-dehydro-L-gulonate 6-phosphate + ADP(3-) + hydron | cytosol | 2.7.1.53 | DFKJHPJM_00168 | -
2-dehydro-3-deoxy-D-arabinonate Aldolase | 2-dehydro-3-deoxy-D-arabinonate <-> (Z)-1,2-ethenediol + pyruvate | cytosol | - | GAP | -
Methylmalonyl-CoA mutase | succinyl-CoA(5-) -> (S)-methylmalonyl-CoA(5-) | cytosol | - | DFKJHPJM_00837 | -
acetyl-CoA:acetoacetyl-CoA transferase | acetoacetate + acetyl-CoA(4-) -> acetoacetyl-CoA(4-) + acetate | cytosol | 2.8.3.8, 2.8.3.9 | (DFKJHPJM_01497 and DFKJHPJM_01498) or DFKJHPJM_02046 | -
Acetyl-CoA:hexanoate-CoA transferase | acetyl-CoA(4-) + hexanoate -> acetate + hexanoyl-CoA(4-) | cytosol | 2.8.3.8 | DFKJHPJM_01497 and DFKJHPJM_01498 | -
glucuronate isomerase (D-galacturonate) | aldehydo-D-galacturonate <-> D-tagaturonate | cytosol | 5.3.1.12 | DFKJHPJM_00649 | -
2-hydroxy-6-ketonona-2,4-dienedioic acid hydrolase | H2O + 2-hydroxy-6-oxonona-2,4-dienedioate -> hydron + 2-oxopent-4-enoate + succinate(2-) | cytosol | 3.7.1.14 | DFKJHPJM_03348 | -
2-oxopent-4-enoate hydratase | H2O + 2-oxopent-4-enoate -> (S)-4-hydroxy-2-oxopentanoate | cytosol | 4.2.1.80 | DFKJHPJM_03347 | -
4-hydroxy-2-oxopentanoate aldolase | (S)-4-hydroxy-2-oxopentanoate -> acetaldehyde + pyruvate | cytosol | 4.1.2, 4.1.2.n4, 4.1.3.39 | DFKJHPJM_03345 | -
2-hydroxy-6-ketononotrienedioate hydrolase | H2O + 2-hydroxy-6-oxonona-2,4,7-trienedioate -> fumarate(2-) + hydron + 2-oxopent-4-enoate | cytosol | 3.7.1.14 | DFKJHPJM_03348 | -
trehalose-6-phosphate hydrolase | H2O + alpha,alpha-trehalose 6-phosphate(2-) -> D-glucopyranose 6-phosphate(2-) + D-glucopyranose | cytosol | 3.2.1.122, 3.2.1.93 | DFKJHPJM_03941 | -
Fructoselysine phosphate deglycase | fructoselysine 6-phosphate(1-) + H2O <-> D-glucopyranose 6-phosphate(2-) + L-lysinium(1+) | cytosol | - | DFKJHPJM_00373 | -
trehalose-phosphatase | H2O + alpha,alpha-trehalose 6-phosphate(2-) -> phosphate + alpha,alpha-trehalose | cytosol | 3.1.3.12 | DFKJHPJM_01840 | -
alpha,alpha-trehalase | H2O + alpha,alpha-trehalose -> 2 D-glucopyranose | cytosol | 3.2.1.28 | DFKJHPJM_00228 | -
UDPglucose 4-epimerase | UDP-alpha-D-glucose(2-) <-> UDP-alpha-D-galactose(2-) | cytosol | 5.1.3.2 | DFKJHPJM_02958 | -
hexokinase (D-mannose:ATP) | ATP(4-) + D-mannopyranose -> ADP(3-) + hydron + alpha-D-mannose 6-phosphate(2-) | cytosol | 2.7.1.1, 2.7.1.7 | - | -
mannose 6-phosphate phosphatase | H2O + alpha-D-mannose 6-phosphate(2-) -> D-mannopyranose + phosphate | cytosol | - | DFKJHPJM_02895 or DFKJHPJM_02012 or DFKJHPJM_00047 or DFKJHPJM_04381 | -
phosphomannomutase | alpha-D-mannose 1-phosphate(2-) <-> alpha-D-mannose 6-phosphate(2-) | cytosol | 5.4.2.8 | GAP | -
L-ribulokinase (L-ribulose) | ATP(4-) + L-ribulose -> ADP(3-) + hydron + L-ribulose 5-phosphate(2-) | cytosol | 2.7.1.16 | DFKJHPJM_03694 | -
2-dehydro-3-deoxygluconokinase | 2-dehydro-3-deoxy-D-gluconate + ATP(4-) -> 2-dehydro-3-deoxy-6-phosphonato-D-gluconate(3-) + ADP(3-) + hydron | cytosol | 2.7.1.178, 2.7.1.45 | DFKJHPJM_00221 | -
fructose-1-phosphate kinase | ATP(4-) + beta-D-fructofuranose 1-phosphate(2-) -> ADP(3-) + beta-D-fructofuranose 1,6-bisphosphate(4-) + hydron | cytosol | 2.7.1.56 | DFKJHPJM_01551 | -
L-fuculokinase | ATP(4-) + L-fuculose -> ADP(3-) + L-fuculose 1-phosphate(2-) + hydron | cytosol | 2.7.1.51 | DFKJHPJM_00960 | -
N-acetyl-D-mannosamine kinase | N-acetyl-D-mannosamine + ATP(4-) -> N-acetyl-D-mannopyranosamine 6-phosphate(2-) + ADP(3-) + hydron | cytosol | 2.7.1.60 | DFKJHPJM_00511 | -
N-acetylmannosamine 6-phosphate epimerase | N-acetyl-D-mannopyranosamine 6-phosphate(2-) <-> N-acetyl-D-glucosamine 6-phosphate(2-) | cytosol | 5.1.3.9 | DFKJHPJM_00510 | -
N-acetylglucosamine-6-phosphate deacetylase | N-acetyl-D-glucosamine 6-phosphate(2-) + H2O -> acetate + alpha-D-glucosamine 6-phosphate(1-) | cytosol | 3.5.1.25 | DFKJHPJM_03044 | -
glucosamine-6-phosphate deaminase | alpha-D-glucosamine 6-phosphate(1-) + H2O -> beta-D-fructofuranose 6-phosphate(2-) + ammonium | cytosol | 3.5.99.6 | DFKJHPJM_03043 | -
2-dehydro-3-deoxygalactonokinase | 2-dehydro-3-deoxy-D-galactonate + ATP(4-) -> 6-phosphonato-2-dehydro-3-deoxy-D-galactate(3-) + ADP(3-) + hydron | cytosol | 2.7.1.178, 2.7.1.58 | DFKJHPJM_00050 | -
Fructoselysine Kinase | ATP(4-) + fructosyllysine(1+) -> ADP(3-) + fructoselysine 6-phosphate(1-) + hydron | cytosol | - | DFKJHPJM_00371 | -
ribose 1-phosphokinase | ATP(4-) + alpha-D-ribose 1-phosphate(2-) -> ADP(3-) + hydron + alpha-D-ribose 1,5-bisphosphate(4-) | cytosol | - | - | -
ribose-1,5-bisphosphokinase | ATP(4-) + alpha-D-ribose 1,5-bisphosphate(4-) -> ADP(3-) + 5-O-phosphonato-alpha-D-ribofuranosyl diphosphate(5-) | cytosol | 2.7.4.23 | DFKJHPJM_04088 | -
Allose kinase | aldehydo-D-allose + ATP(4-) -> ADP(3-) + D-allose 6-phosphate(2-) + hydron | cytosol | 2.7.1.55 | DFKJHPJM_04102 | -
Allose 6-phosphate isomerase | D-allose 6-phosphate(2-) <-> D-psicose 6-phosphate(2-) | cytosol | 5.3.1.6 | DFKJHPJM_04092 | -
rhamnulokinase | ATP(4-) + L-rhamnulose -> ADP(3-) + hydron + L-rhamnulose 1-phosphate(2-) | cytosol | 2.7.1.5 | DFKJHPJM_04301 | -
L-xylulokinase | ATP(4-) + L-xylulose -> ADP(3-) + hydron + L-xylulose 5-phosphate(2-) | cytosol | 2.7.1.53 | DFKJHPJM_03694 or DFKJHPJM_00168 | -
6-deoxy-6-sulfofructose kinase | ATP(4-) + 6-deoxy-6-sulfo-D-fructofuranose(1-) -> ADP(3-) + hydron + 6-deoxy-6-sulfo-D-fructofuranose 1-phosphate(3-) | cytosol | - | DFKJHPJM_04325 | -
6-deoxy-6-sulfofructose-1-phosphate aldolase | 6-deoxy-6-sulfo-D-fructofuranose 1-phosphate(3-) -> glycerone phosphate(2-) + 3-sulfolactaldehyde(1-) | cytosol | - | DFKJHPJM_04327 | -
?-D-ribose 1-methylphosphonate 5-triphosphate synthase | ATP(4-) + methylphosphonate(1-) -> adenine + alpha-D-ribose 1-methylphosphonate 5-triphosphate(5-) | cytosol | - | DFKJHPJM_04086 and DFKJHPJM_04082 and DFKJHPJM_04083 and DFKJHPJM_04081 | -
RPnTP hydrolase | H2O + alpha-D-ribose 1-methylphosphonate 5-triphosphate(5-) -> hydron + diphosphate(3-) + alpha-D-ribose 1-methylphosphonate 5-phosphate(3-) | cytosol | - | DFKJHPJM_04087 | -
carbon-phosphorous lyase | alpha-D-ribose 1-methylphosphonate 5-phosphate(3-) -> methane + 5-phosphonato-alpha-D-ribose cyclic-1,2-phosphate(3-) | cytosol | - | DFKJHPJM_04084 | -
5-phospho-?-D-ribosyl 1,2-cyclic phosphate phosphodiesterase | H2O + 5-phosphonato-alpha-D-ribose cyclic-1,2-phosphate(3-) -> hydron + alpha-D-ribose 1,5-bisphosphate(4-) | cytosol | - | DFKJHPJM_04090 | -
arabinose-5-phosphate isomerase | D-ribulose 5-phosphate(2-) <-> aldehydo-D-arabinose 5-phosphate(2-) | cytosol | 5.3.1.13 | DFKJHPJM_00541 or DFKJHPJM_01059 | -
L-rhamnose isomerase | L-rhamnopyranose <-> L-rhamnulose | cytosol | 5.3.1.14 | DFKJHPJM_04302 | -
L(+)-tartrate dehydratase | L-tartrate(2-) -> H2O + oxaloacetate(2-) | cytosol | 4.2.1.32 | DFKJHPJM_00679 and DFKJHPJM_00680 | -
D-mannonate hydrolyase | D-mannonate -> 2-dehydro-3-deoxy-D-gluconate + H2O | cytosol | 4.2.1.8 | DFKJHPJM_03833 | -
altronate hydrolase | D-altronate -> 2-dehydro-3-deoxy-D-gluconate + H2O | cytosol | 4.2.1.7 | DFKJHPJM_00650 | -
b-galactosidase | H2O + lactose -> alpha-D-galactose + D-glucopyranose | cytosol | 3.2.1.108, 3.2.1.23 | DFKJHPJM_03353 | -
xylose isomerase | D-xylopyranose <-> D-xylulose | cytosol | 5.3.1.5 | DFKJHPJM_00177 | -
Phosphoglycolate phosphatase | 2-phosphonatoglycolate(3-) + H2O -> glycolate + phosphate | cytosol | 3.1.3.18 | DFKJHPJM_00360 | -
Glycolate oxidase | glycolate + ubiquinone-8 -> glyoxylate + ubiquinol-8 | cytosol | - | DFKJHPJM_00769 and DFKJHPJM_00770 and DFKJHPJM_00771 | -
Glycolate oxidase | glycolate + menaquinone-8 -> glyoxylate + menaquinol-8 | cytosol | - | DFKJHPJM_00769 and DFKJHPJM_00770 and DFKJHPJM_00771 | -
Glycolate oxidase | 2-demethylmenaquinone-8 + glycolate -> 2-demethylmenaquinol-8 + glyoxylate | cytosol | - | DFKJHPJM_00769 and DFKJHPJM_00770 and DFKJHPJM_00771 | -
adenosine hydrolase | adenosine + H2O -> adenine + D-ribofuranose | cytosol | 3.2.2.1, 3.2.2.7, 3.2.2.8 | DFKJHPJM_03727 | -
L-arabinose isomerase | aldehydo-L-arabinose <-> L-ribulose | cytosol | 5.3.1.4, 5.3.1.5 | DFKJHPJM_03695 | -
L-fucose isomerase | alpha-L-fucose <-> L-fuculose | cytosol | 5.3.1.3 | DFKJHPJM_00961 | -
2-O-alpha-mannosyl-6-phosphate-D-glycerate hydrolase | H2O + 2-O-(6-phospho-alpha-D-mannosyl)-D-glycerate -> D-glycerate + alpha-D-mannose 6-phosphate(2-) | cytosol | 3.2.1.170 | DFKJHPJM_02986 | -
N-acetylmuramate 6-phosphate hydrolase | N-acetyl-beta-muramate 6-phosphate + H2O -> N-acetyl-D-glucosamine 6-phosphate(2-) + (R)-lactate | cytosol | 4.2.1.126 | DFKJHPJM_01301 | -
Cytidine hydrolase | cytidine + H2O -> cytosine + D-ribofuranose | cytosol | 3.2.2.3, 3.2.2.8 | DFKJHPJM_01557 or DFKJHPJM_03065 or DFKJHPJM_03727 | -
Taurine dioxygenase | 2-oxoglutarate(2-) + dioxygen + taurine -> ammonioacetaldehyde + CO2 + hydron + sulfite + succinate(2-) | cytosol | 1.14.11.17 | DFKJHPJM_03333 | -
phosphopentomutase 2 (deoxyribose) | 2-deoxy-alpha-D-ribose 1-phosphate(2-) <-> 2-deoxy-D-ribofuranose 5-phosphate(2-) | cytosol | 5.4.2.7 | DFKJHPJM_03775 | -
deoxyribose-phosphate aldolase | 2-deoxy-D-ribofuranose 5-phosphate(2-) -> acetaldehyde + glyceraldehyde 3-phosphate(2-) | cytosol | 4.1.2.4 | DFKJHPJM_03777 | -
N-Acetylneuraminate lyase | N-acetyl-beta-neuraminate -> N-acetyl-D-mannosamine + pyruvate | cytosol | 4.1.3.3 | DFKJHPJM_00508 | -
glucarate dehydratase | D-glucarate(2-) -> 5-dehydro-4-deoxy-D-glucarate(2-) + H2O | cytosol | 4.2.1.40 | DFKJHPJM_00975 or DFKJHPJM_00976 | -
5-dehydro-4-deoxyglucarate aldolase | 5-dehydro-4-deoxy-D-glucarate(2-) -> 2-hydroxy-3-oxopropanoate + pyruvate | cytosol | 4.1.2.20 | DFKJHPJM_00620 | -
hydroxypyruvate isomerase | 3-hydroxypyruvate <-> 2-hydroxy-3-oxopropanoate | cytosol | 5.3.1.22 | DFKJHPJM_03197 | -
Arbutin 6-phosphate glucohydrolase | arbutin 6-phosphate(2-) + H2O -> D-glucopyranose 6-phosphate(2-) + hydroquinone | cytosol | 3.2.1.86 | DFKJHPJM_00852 or DFKJHPJM_00021 or DFKJHPJM_01051 | -
Phytase (periplasm) | 6 H2O + myo-inositol hexakisphosphate(12-) -> myo-inositol + 6 phosphate | periplasm | - | DFKJHPJM_02690 | -
alpha,alpha-trehalase (periplasm) | H2O + alpha,alpha-trehalose -> 2 D-glucopyranose | periplasm | 3.2.1.28 | DFKJHPJM_02500 | -
Lyxose isomerase | L-lyxopyranose -> L-xylulose | cytosol | 5.3.1.- | DFKJHPJM_04302 | -
aldose-1-epimerase | beta-D-galactose -> alpha-D-galactose | periplasm | 5.1.3.3 | DFKJHPJM_02961 | -
UDPgalactose pyrophosphohydrolase | H2O + UDP-alpha-D-galactose(2-) -> alpha-D-galactose 1-phosphate(2-) + 2 hydron + uridine 5'-monophosphate(2-) | periplasm | 3.6.1.45 | DFKJHPJM_03224 | -
D-galactose 1-phosphatase | alpha-D-galactose 1-phosphate(2-) + H2O -> alpha-D-galactose + phosphate | periplasm | 3.1.3.94 | DFKJHPJM_02669 | -
UDP-N-acetyl-D-glucosamine pyrophosphohydrolase (periplasm) | H2O + UDP-N-acetyl-alpha-D-glucosamine(2-) -> N-acetyl-alpha-D-glucosamine 1-phosphate(2-) + 2 hydron + uridine 5'-monophosphate(2-) | periplasm | 3.6.1.45 | DFKJHPJM_03224 | -
N-acetyl-D-glucosamine 1-phosphatase (periplasm) | N-acetyl-alpha-D-glucosamine 1-phosphate(2-) + H2O -> N-acetyl-D-glucosamine + phosphate | periplasm | 3.1.3.10 | - | -
UDP-N-acetyl-D-galactosamine pyrophosphohydrolase (periplasm) | H2O + UDP-N-acetyl-alpha-D-galactosamine(2-) -> N-acetyl-alpha-D-galactosamine 1-phosphate(2-) + 2 hydron + uridine 5'-monophosphate(2-) | periplasm | 3.6.1.45 | DFKJHPJM_03224 | -
N-acetyl-D-galactosamine 1-phosphatase (periplasm) | N-acetyl-alpha-D-galactosamine 1-phosphate(2-) + H2O -> N-acetyl-alpha-D-galactosamine + phosphate | periplasm | 3.1.3.10 | - | -
UDP-D-glucuronate pyrophosphohydrolase (periplasm) | H2O + UDP-alpha-D-glucuronate(3-) -> 1-phosphonato-alpha-D-glucuronate(3-) + 2 hydron + uridine 5'-monophosphate(2-) | periplasm | - | DFKJHPJM_03224 | -
Glucuronate 1-phosphate phosphatase (periplasm) | 1-phosphonato-alpha-D-glucuronate(3-) + H2O -> D-glucopyranuronate + phosphate | periplasm | - | - | -
b-galactosidase | H2O + lactose -> alpha-D-galactose + D-glucopyranose | periplasm | 3.2.1.108, 3.2.1.23 | DFKJHPJM_01586 | -
L-fucose isomerase | D-arabinopyranose <-> D-ribulose | cytosol | 5.3.1.3 | DFKJHPJM_00961 | -
ribose 5-phosphate phosphatase | H2O + D-ribofuranose 5-phosphate(2-) -> phosphate + D-ribofuranose | periplasm | - | DFKJHPJM_04147 or DFKJHPJM_03319 | -
Uridine hydrolase | H2O + uridine -> D-ribofuranose + uracil | cytosol | 3.2.2.3 | DFKJHPJM_01557 or DFKJHPJM_03065 or DFKJHPJM_03727 | -
galactarate dehydratase | galactarate(2-) -> 5-dehydro-4-deoxy-D-glucarate(2-) + H2O | cytosol | 4.2.1.42 | DFKJHPJM_00618 | -
glycerol 2-phosphate phosphatase (periplasmic) | glycerol 2-phosphate(2-) + H2O -> glycerol + phosphate | periplasm | 3.1.3.19 | DFKJHPJM_04147 or DFKJHPJM_03319 | -
UDPglucose pyrophosphohydrolase | H2O + UDP-alpha-D-glucose(2-) -> D-glucopyranose 1-phosphate(2-) + 2 hydron + uridine 5'-monophosphate(2-) | periplasm | 3.6.1.45, 3.6.1.8, 3.6.1.9 | DFKJHPJM_03224 | -
galactonate dehydratase | D-galactonate -> 2-dehydro-3-deoxy-D-galactonate + H2O | cytosol | 4.2.1.140, 4.2.1.6 | DFKJHPJM_00052 | -
2-deoxyglucose-6-phosphatase | 2-deoxy-D-glucopyranose 6-phosphate(2-) + H2O -> 2-deoxy-D-glucopyranose + phosphate | cytosol | 3.1.3.68 | DFKJHPJM_04381 or DFKJHPJM_02012 or DFKJHPJM_01424 or DFKJHPJM_03257 | -
6-phospho-beta-glucosidase | 6-phosphonato-beta-D-glucosyl-(1->4)-D-glucose(2-) + H2O -> D-glucopyranose 6-phosphate(2-) + D-glucopyranose | cytosol | - | DFKJHPJM_02005 or DFKJHPJM_01051 or DFKJHPJM_00021 | -
D(-)-tartrate dehydratase | D-tartrate(2-) -> H2O + oxaloacetate(2-) | cytosol | 4.2.1.81 | DFKJHPJM_04060 | -
fructoselysine 3-epimerase | psicosyllysine(1+) <-> fructosyllysine(1+) | cytosol | - | DFKJHPJM_00372 | -
cyclic bis(3->5')diguanylate phosphodiesterase | c-di-GMP(2-) + H2O -> pGpG(3-) + hydron | cytosol | - | DFKJHPJM_01233 or DFKJHPJM_02222 or DFKJHPJM_00222 or DFKJHPJM_02402 or DFKJHPJM_03378 | -
Phosphogluconate phosphatase | 6-phosphonatooxy-D-gluconate + H2O -> D-gluconate + phosphate | cytosol | - | DFKJHPJM_00030 or DFKJHPJM_01078 | -
glycerol-2-phosphate phosphatase | glycerol 2-phosphate(2-) + H2O -> glycerol + phosphate | cytosol | 3.1.3.19 | DFKJHPJM_01202 | -
2-hydroxyethyldisulfide reductase | 2,2'-dithiodiethanol + 2 glutathionate(1-) -> glutathione disulfide(2-) + 2 mercaptoethanol | cytosol | - | DFKJHPJM_00751 or DFKJHPJM_01415 | -
phenylhydantoinase | D-5-phenylhydantoin + H2O -> N-carbamoyl-D-phenylglycine | cytosol | - | DFKJHPJM_00880 | -
hydroxyphenylacetyl-CoA thioesterase | 3,4-dihydroxyphenylacetyl-CoA(4-) + H2O -> (3,4-dihydroxyphenyl)acetate + coenzyme A(4-) + hydron | cytosol | - | DFKJHPJM_02319 | -
chito-oligosaccharide mono-deacetylase | diacetylchitobiose-6'-phosphate(2-) + H2O -> acetate + N'-monoacetylchitobiose-6'-phosphate(1-) | cytosol | - | DFKJHPJM_02006 | -
monoacetylchitobiose-6-phosphate hydrolase | H2O + N'-monoacetylchitobiose-6'-phosphate(1-) -> N-acetyl-D-glucosamine 6-phosphate(2-) + 2-ammonio-2-deoxy-D-glucopyranose | cytosol | - | DFKJHPJM_02005 | -
erythrose-4-phosphate phosphatase | D-erythrose 4-phosphate(2-) + H2O -> D-erythrose + phosphate | cytosol | - | DFKJHPJM_02895 or DFKJHPJM_01424 or DFKJHPJM_01078 or DFKJHPJM_04381 or DFKJHPJM_02012 | -
Ribulose-5-Phosphate Phosphatase | H2O + D-ribulose 5-phosphate(2-) -> phosphate + D-ribulose | cytosol | - | DFKJHPJM_01424 | -
3-phosphohydroxypyruvate phosphatase | 3-phosphonatooxypyruvate(3-) + H2O -> 3-hydroxypyruvate + phosphate | cytosol | - | DFKJHPJM_01925 | -
L-rhamnonate dehydratase | L-rhamnonate <-> H2O + 2-dehydro-3-deoxy-L-rhamnonate | cytosol | - | DFKJHPJM_01468 | -
sulfoquinovosidase | H2O + 3-(alpha-D-6-sulfoquinovosyl)-sn-glycerol(1-) -> glycerol + 6-sulfo-alpha-D-quinovose(1-) | cytosol | - | DFKJHPJM_04330 | -
sulfoquinovose isomerase | 6-sulfo-alpha-D-quinovose(1-) -> 6-deoxy-6-sulfo-D-fructofuranose(1-) | cytosol | - | DFKJHPJM_04328 | -
D-fructose 1-phosphate phosphatase | beta-D-fructofuranose 1-phosphate(2-) + H2O -> beta-D-fructofuranose + phosphate | cytosol | - | DFKJHPJM_01078 or DFKJHPJM_01424 or DFKJHPJM_02895 or DFKJHPJM_00047 | -
D-xylonate dehydratase | D-xylonate <-> 2-dehydro-3-deoxy-D-arabinonate + H2O | cytosol | - | GAP | -

Subsystem: Alternate Carbon Metabolism